One subsystem of Lactobacillus graminis DSM 20719 (Tjmoutinho/Lactobacillus), a genome-scale metabolic model of Latilactobacillus graminis DSM 20719: 3 reactions and 2 genes.
The model file names no subsystems; reactions are grouped by the subsystem or pathway that their identifiers have in BiGG, VMH, KEGG or MetaCyc, so a group may be only a fragment of its pathway.

reaction | equation | compartment | EC | gene rule | PMID
(R)-Glycerate:NAD+ oxidoreductase | NAD + Glycerate ⇌ NADH + H+ + Tartronate semialdehyde | cytosol | 1.1.1.60 | 1423752_._3_._peg_._1493 or 1423752_._3_._peg_._1493 | -
(R)-Glycerate:NADP+ oxidoreductase | NADP + Glycerate ⇌ NADPH + H+ + Tartronate semialdehyde | cytosol | 1.1.1.60 | 1423752_._3_._peg_._1493 or 1423752_._3_._peg_._1493 | -
hydroxypyruvate carboxy-lyase (glycolaldehyde-forming) | H+ + Hydroxypyruvate ⇌ CO2 + Glycolaldehyde | cytosol | 4.1.1.40 | 1423752_._3_._peg_._403 | -

Genes: 1423752_._3_._peg_._1493, 1423752_._3_._peg_._403

Subsystem: Glyoxylate and dicarboxylate metabolism